output_orthofinder_from_UTI89 (PaulineGHG/aucomana): nitrate reduction X (dissimilatory, periplasmic)
Organism: an organism or community that the file does not name
3 reactions and 16 genes.

1. cytochrome c-type protein TorY (NITRATE-REDUCTASE-CYTOCHROME-RXN)
   nitrate + 2 a reduced [NapC protein] + 2 H+ -> H2O + 2 an oxidized [NapC protein] + nitrite  (extracellular)
   Genes: (SF2289) or (SF2291) or (SF1228) or (SF1230) or (SF2290) or (SF1229) or (SF1227) or (SF0997) or (SF1914) or (SF2288) or (SF2287) or (SF2286)

2. ferredoxin-type protein, subunit of nitrate reductase, periplasmic (RXN-18584)
   an ubiquinol [cytosol] + 2 an oxidized [NapC protein] [extracellular] -> a ubiquinone [cytosol] + 2 H+ [extracellular] + 2 a reduced [NapC protein] [extracellular]
   Genes: SF2289

3. sn-glycerol 3-phosphate:ubiquinone oxidoreductase (RXN0-5260)
   a ubiquinone + sn-glycerol 3-phosphate -> an ubiquinol + glycerone phosphate  (cytosol)
   Genes: (SF2325) or (SF2323) or (SF2324) or (SF3448)

Genes: SF2289, SF2291, SF1228, SF1230, SF2290, SF1229, SF1227, SF0997, SF1914, SF2288, SF2287, SF2286, SF2325, SF2323, SF2324, SF3448